One subsystem of Path2Models BMID000000141480, a genome-scale metabolic model of Bordetella pertussis (strain CS): 9 reactions and 5 genes.
The model assigns no subsystems; reactions are grouped by the KEGG pathway of their KEGG reaction, so a group may be only a fragment of its pathway. Arrows are two-way because the pipeline did not curate directions.

- H2O + trans-dienelactone ⇌ H(+) + maleylacetate in the intracellular. 4-carboxymethylenebut-2-en-4-olide lactonohydrolase (EC 3.1.1.45), encoded by BPTD_1246 or BPTD_2671.
- H2O + 4-carboxylatomethylenebut-2-en-4-olide ⇌ H(+) + maleylacetate in the intracellular. 4-Carboxymethylenebut-2-en-4-olide lactonohydrolase (EC 3.1.1.45), encoded by BPTD_1246 or BPTD_2671.
- H(+) + glycolate + Cl(-) ⇌ chloroacetate + H2O in the intracellular. Chloroacetic acid halidohydrolase (EC 3.8.1.10, 3.8.1.2, 3.8.1.3, 3.8.1.9), encoded by BPTD_1987.
- H2O + 2,5-dichloro-trans-dienelactone ⇌ H(+) + 2,5-dichloro-4-oxohex-2-enedioate(2-) in the intracellular. 4-carboxymethylenebut-2-en-4-olide lactonohydrolase (EC 3.1.1.45), encoded by BPTD_1246 or BPTD_2671.
- H2O + cis-2-chloro-4-carboxylatomethylenebut-2-en-1,4-olide ⇌ H(+) + 2-chloromaleylacetate in the intracellular. R05511 (EC 3.1.1.45), encoded by BPTD_1246 or BPTD_2671.
- H2O + protoanemonin ⇌ H(+) + cis-Acetylacrylate in the intracellular. Protoanemonin lactonohydrolase (EC 3.1.1.45), encoded by BPTD_1246 or BPTD_2671.
- H2O + 2,3,5-Trichlorodienelactone ⇌ H(+) + 2,3,5-trichloromaleylacetic acid in the intracellular. 2,3,5-trichlorodienelactone lactonohydrolase (EC 3.1.1.45), encoded by BPTD_1246 or BPTD_2671.
- H(+) + NADH(2-) + benzene + dioxygen ⇌ cis-1,2-dihydrobenzene-1,2-diol + NAD(+) in the intracellular. benzene,NADH:oxygene 1,2-oxidoreductase (EC 1.14.12.3), encoded by BPTD_0594 or BPTD_0595.
- H2O + Cl(-) + 5-chlorohydroxyquinol + 2 NAD(+) ⇌ H(+) + 2 NADH(2-) + 2,5-dichloro-p-quinol + dioxygen in the intracellular. R05446 (EC 1.14.13.-), encoded by BPTD_0594.

Genes: BPTD_1246, BPTD_2671, BPTD_1987, BPTD_0594, BPTD_0595

Subsystem: Chlorocyclohexane and chlorobenzene degradation